AGORA 1.03 Lactobacillus fermentum IFO 3956: Pyruvate metabolism
Organism: Lactobacillus fermentum IFO 3956
11 reactions and 19 genes.

1. acetaldehyde dehydrogenase (acetylating) (ACALD), EC 1.2.1.10
   acetaldehyde + CoA + NAD+ ⇌ Acetyl-CoA + H+ + NADH  (cytosol)
   Genes: 334390.12.peg.324

2. Acetyl-CoA:carbon-dioxide ligase (ADP-forming) (ACCOACL)
   Acetyl-CoA + Carboxybiotin-carboxyl-carrier protein → Holocarboxylase (biotin covalent bound to Lys residue of apoC) + Malonyl-CoA  (cytosol)
   Genes: 334390.12.peg.366 and 334390.12.peg.367

3. phosphotransacetylase (PTAr), EC 2.3.1.8
   Acetyl-CoA + phosphate ⇌ Acetyl phosphate + CoA  (cytosol)
   Genes: 334390.12.peg.424

4. acetate kinase (ACKr), EC 2.7.2.1, 2.7.2.15
   acetate + ATP ⇌ Acetyl phosphate + ADP  (cytosol)
   Genes: 334390.12.peg.624

5. alcohol dehydrogenase (glycerol) (ALCD19), EC 1.1.1.21, 1.1.1.72
   D-Glyceraldehyde + H+ + NADH ⇌ Glycerol + NAD+  (cytosol)
   Genes: 334390.12.peg.852 or 334390.12.peg.1820 or 334390.12.peg.324 or 334390.12.peg.1752 or 334390.12.peg.196

6. D-Lactate dehydrogenase irreversible (D_LACD)
   2 Ferricytochrome c + (R)-lactate → 2 Ferrocytochrome C + 2 H+ + pyruvate  (cytosol)
   Genes: 334390.12.peg.31 or 334390.12.peg.707 or 334390.12.peg.1280 or 334390.12.peg.2041 or 334390.12.peg.2039

7. D-Lactate Dehydrogenase (LDH_D), EC 1.1.1.28
   (R)-lactate + NAD+ ⇌ H+ + NADH + pyruvate  (cytosol)
   Genes: 334390.12.peg.31 or 334390.12.peg.707 or 334390.12.peg.1280 or 334390.12.peg.2041 or 334390.12.peg.2039

8. D-lactate dehydrogenase (LDH_D2)
   (R)-lactate + Ubiquinone-8 → pyruvate + Ubiquinol-8  (cytosol)
   Genes: 334390.12.peg.31 or 334390.12.peg.707 or 334390.12.peg.1280 or 334390.12.peg.2041 or 334390.12.peg.2039

9. L-Lactate dehydrogenase, irreversible (L_LACD)
   2 Ferricytochrome c + (S)-lactate → 2 Ferrocytochrome C + 2 H+ + pyruvate  (cytosol)
   Genes: 334390.12.peg.398 or 334390.12.peg.939 or 334390.12.peg.279 or 334390.12.peg.1643 or 334390.12.peg.665

10. L-Lactate dehydrogenase (ubiquinone) (L_LACD2), EC 1.1.2.3
   (S)-lactate + Ubiquinone-8 → pyruvate + Ubiquinol-8  (cytosol)
   Genes: 334390.12.peg.398 or 334390.12.peg.939 or 334390.12.peg.279 or 334390.12.peg.1643 or 334390.12.peg.665

11. L-Lactate dehydrogenase (menaquinone) (L_LACD3), EC 1.1.2.3
   (S)-lactate + Menaquinone 8 → Menaquinol 8 + pyruvate  (cytosol)
   Genes: 334390.12.peg.398 or 334390.12.peg.939 or 334390.12.peg.279 or 334390.12.peg.1643 or 334390.12.peg.665

Genes: 334390.12.peg.324, 334390.12.peg.366, 334390.12.peg.367, 334390.12.peg.624, 334390.12.peg.852, 334390.12.peg.1820, 334390.12.peg.1752, 334390.12.peg.196, 334390.12.peg.31, 334390.12.peg.707, 334390.12.peg.1280, 334390.12.peg.2041, 334390.12.peg.2039, 334390.12.peg.398, 334390.12.peg.939, 334390.12.peg.279, 334390.12.peg.1643, 334390.12.peg.665, 334390.12.peg.424